Pentose and glucuronate interconversions in Shuttleworthella satelles DSM 14600
Subsystem of 626523.3 (emmamglass/ProbioticsAndWomensHealth), a genome-scale metabolic model of Shuttleworthella satelles DSM 14600. It holds 16 reactions and 17 genes.
The model file names no subsystems; reactions are grouped by the subsystem or pathway that their identifiers have in BiGG, VMH, KEGG or MetaCyc, so a group may be only a fragment of its pathway.
The model names genes by KEGG entries, such as rgn:RGna_15150. These are probably homologs, not this organism's own genes.

1. D-mannonate hydro-lyase (rxn03885_c), EC 4.2.1.8
   D-Mannonate → 2-keto-3-deoxygluconate + H2O  (cytosol)
   Genes: rgn:RGna_15150

2. beta-D-glucuronoside glucuronosohydrolase (rxn15210_c), EC 3.2.1.31
   Glucuronide + H2O ⇌ Alcohol + beta-D-Glucuronic acid  (cytosol)
   Genes: lacy:A4V08_11330

3. D-glucuronate aldose-ketose-isomerase (rxn15213_c), EC 5.3.1.12
   beta-D-Glucuronic acid ⇌ D-Fructuronate  (cytosol)
   Genes: sri:SELR_01340

4. D-Mannonate:NAD+ 5-oxidoreductase (rxn01775_c), EC 1.1.1.57
   D-Mannonate + NAD ⇌ NADH + H+ + D-Fructuronate  (cytosol)
   Genes: rim:ROI_04070

5. 2,3-cis-polyol(DPN) dehydrogenase (C3-5) (rxn37675_c), EC 1.1.1.9
   Xylitol + NAD ⇌ D-Lyxulose + NADH + H+  (cytosol)
   Genes: bprl:CL2_27810 or rto:RTO_09070

6. Xylulokinase (rxn32122_c), EC 2.7.1.17
   ATP + D-Lyxulose ⇌ ADP + H+ + D-Xylulose5-phosphate  (cytosol)
   Genes: rix:RO1_27260 or rto:RTO_08820

7. L-ribulose-5-phosphate 4-epimerase (rxn04082_c), EC 5.1.3.4
   L-ribulose-5-phosphate ⇌ D-Xylulose5-phosphate  (cytosol)
   Genes: rho:RHOM_06050

8. D-Lyxose aldose-ketose-isomerase (rxn15277_c), EC 5.3.1.15
   D-Lyxulose ⇌ alpha-D-Lyxose  (cytosol)
   Genes: bpro:PMF13cell1_01922

9. D-Galacturonate aldose-ketose-isomerase (rxn15293_c), EC 5.3.1.12
   galacturonate ⇌ D-Tagaturonate  (cytosol)
   Genes: sri:SELR_01340

10. D-Altronate:NAD+ 3-oxidoreductase (rxn01857_c), EC 1.1.1.58
   D-Altronate + NAD ⇌ NADH + H+ + D-Tagaturonate  (cytosol)
   Genes: sri:SELR_01320

11. Atp:L-Xylulose 1-Phosphotransferase (rxn01390_c), EC 2.7.1.5
   L-Lyxulose + ATP ⇌ L-Xylulose 1-phosphate + ADP + H+  (cytosol)
   Genes: bpro:PMF13cell1_02018 or pxv:FXF36_10945

12. L-Xylulose 1-Phosphate Glycolaldehyde-Lyase (Glycerone-Phosphate-Forming) (rxn01308_c), EC 4.1.2.19
   L-Xylulose 1-phosphate ⇌ Glycerone-phosphate + Glycolaldehyde  (cytosol)
   Genes: ruk:A4V00_10885

13. ATP:D-ribulose 5-phosphotransferase (rxn15219_c), EC 2.7.1.16
   alpha-D-Ribulose + ATP ⇌ ADP + H+ + D-Ribulose5-phosphate  (cytosol)
   Genes: lpl:lp_3556

14. ATP:L-ribulose 5-phosphotransferase (rxn01763_c), EC 2.7.1.16
   L-Ribulose + ATP ⇌ L-ribulose-5-phosphate + ADP + H+  (cytosol)
   Genes: lpl:lp_3556

15. Glucuronate reductase (rxn32560_c), EC 1.1.1.19
   Gulonate + NADP ⇌ Glucuronate + NADPH + H+  (cytosol)
   Genes: rto:RTO_08790

16. D-Altronate Hydro-Lyase (2-Dehydro-3-Deoxy-D-Gluconate-Forming) (rxn01122_c), EC 4.2.1.7
   D-Altronate → H2O + 2-keto-3-deoxygluconate  (cytosol)
   Genes: bprs:CK3_04220

Genes: rgn:RGna_15150, lacy:A4V08_11330, bprl:CL2_27810, rto:RTO_09070, sri:SELR_01340, rho:RHOM_06050, bpro:PMF13cell1_02018, pxv:FXF36_10945, lpl:lp_3556, sri:SELR_01320, rto:RTO_08790, rim:ROI_04070, bprs:CK3_04220, ruk:A4V00_10885, rix:RO1_27260, rto:RTO_08820, bpro:PMF13cell1_01922